A KEGG organism pathway
Organism: Bifidobacterium animalis subsp. lactis BB-12 (Prokaryotes > Bacteria > Actinomycetota > Bifidobacterium)
The steps and any description are KEGG's general ones. This genome's genes are matched to them by orthology.

Interactions and regulation (reference wiring, genes placed by orthology):
  Key: -> activation, -| inhibition, => induced expression, =| repressed expression, --- binding, -+- dissociation, ..> indirect effect, -/- lost interaction, ... state change.
  Orthophosphate is linked to the complex of BIF_00142 [pstB] + pstA + pstC + BIF_01097 [pstS] (relation type not given)
  Alkanesulfonate is linked to the complex of BIF_00066 [ssuB] + BIF_00922 [ssuC] + BIF_02068 [ssuA] (relation type not given)
  L-Glutamate is linked to the complex of BIF_00779 [gluA] + BIF_00776 [gluD] + BIF_00777 [gluC] + BIF_00650 [gluB]/BIF_00778 [gluB] (relation type not given)
  Maltose/Maltodextrin is linked to ugpC (relation type not given)
  Galactose oligosaccharide/Cyclomaltodextrin/Maltodextrin is linked to the complex of ugpC + BIF_01618 [ganQ] + BIF_01619 [ganP] + BIF_01620 [cycB] (relation type not given)
  L-Valine/L-Leucine/L-Isoleucine is linked to the complex of BIF_01217 [livF] + BIF_02330 [livG] + BIF_01219 [livM] + BIF_01442 [livH] + BIF_01216 [livK]/BIF_01357 [livK] (relation type not given)
  Melibiose/Raffinose/Isomaltotriose is linked to the complex of ugpC + BIF_00258 [msmG]/BIF_01594 [msmG] + BIF_00257 [msmF]/BIF_01593 [msmF] + BIF_00212 [msmE]/BIF_01592 [msmE] (relation type not given)
  Mannitol/D-Sorbitol is linked to ugpC (relation type not given)
  D-Methionine is linked to the complex of BIF_00083 [metN]/BIF_01221 [metN] + BIF_00052 [metI]/BIF_00728 [metI] + BIF_01222 [metQ]/BIF_01747 [metQ] (relation type not given)
  Sucrose/Maltose/alpha,alpha-Trehalose is linked to ugpC (relation type not given)
  Oligopeptide is linked to the complex of BIF_02143 [oppF] + BIF_00040 [oppC] + BIF_02805 [oppB] + BIF_00737 [oppA]/BIF_01105 [oppA] (relation type not given)
  Cellobiose is linked to the complex of ugpC + BIF_02021 [cebG] (relation type not given)
  alpha-1,5-L-Arabinobiose/alpha-1,5-L-Arabinotriose/alpha-1,5-L-Arabinotetraose is linked to ugpC (relation type not given)
  Chitobiose is linked to ugpC (relation type not given)
  D-Glucose/D-Mannose is linked to ugpC (relation type not given)
  Zinc cation is linked to BIF_02350 [znuA] (relation type not given)
  Biotin is linked to the complex of BIF_00555 [bioM] + BIF_01200 [bioY] (relation type not given)
  Biotin is linked to the complex of BIF_01134 [ecfT]/BIF_01879 [ecfT] + BIF_01200 [bioY] (relation type not given)

Genes:
  BIF_02068: NrtA/SsuA/CpmA family ABC transporter substrate-binding protein [K15553]
  BIF_00922: ABC transporter permease [K15554]
  BIF_00066: ABC transporter ATP-binding protein [K15555; EC 7.6.2.14]
  ugpC (BIF_01681): sn-glycerol-3-phosphate ABC transporter ATP-binding protein UgpC [K10112; EC 7.5.2.-]
  BIF_01620: extracellular solute-binding protein [K15770]
  BIF_01619: sugar ABC transporter permease [K15771]
  BIF_01618: sugar ABC transporter permease [K15772]
  BIF_00212: extracellular solute-binding protein [K10117]
  BIF_01592: carbohydrate ABC transporter substrate-binding protein [K10117]
  BIF_00257: sugar ABC transporter permease [K10118]
  BIF_01593: sugar ABC transporter permease [K10118]
  BIF_00258: carbohydrate ABC transporter permease [K10119]
  BIF_01594: carbohydrate ABC transporter permease [K10119]
  BIF_02021: carbohydrate ABC transporter permease [K10242]
  BIF_01097: phosphate ABC transporter substrate-binding protein PstS [K02040]
  pstC (BIF_01096): phosphate ABC transporter permease subunit PstC [K02037]
  pstA (BIF_00309): phosphate ABC transporter permease PstA [K02038]
  BIF_00142: phosphate ABC transporter ATP-binding protein [K02036; EC 7.3.2.1]
  BIF_00650: transporter substrate-binding domain-containing protein [K10005]
  BIF_00778: glutamate ABC transporter substrate-binding protein [K10005]
  BIF_00777: ABC transporter permease subunit [K10006]
  BIF_00776: amino acid ABC transporter permease [K10007]
  BIF_00779: amino acid ABC transporter ATP-binding protein [K10008; EC 7.4.2.1]
  BIF_01216: ABC transporter substrate-binding protein [K01999]
  BIF_01357: ABC transporter substrate-binding protein [K01999]
  BIF_01442: branched-chain amino acid ABC transporter permease [K01997]
  BIF_01219: branched-chain amino acid ABC transporter permease [K01998]
  BIF_02330: ABC transporter ATP-binding protein [K01995]
  BIF_01217: ABC transporter ATP-binding protein [K01996]
  BIF_01222: metal ABC transporter substrate-binding protein [K02073]
  BIF_01747: ABC transporter substrate-binding protein [K02073]
  BIF_00052: ABC transporter permease [K02072]
  BIF_00728: ABC transporter permease [K02072]
  BIF_00083: methionine ABC transporter ATP-binding protein [K02071]
  BIF_01221: ATP-binding cassette domain-containing protein [K02071]
  BIF_00737: ABC transporter substrate-binding protein [K15580]
  BIF_01105: ABC transporter substrate-binding protein [K15580]
  BIF_02805: ABC transporter permease [K15581]
  BIF_00040: ABC transporter permease [K15582]
  BIF_02143: ABC transporter ATP-binding protein [K10823, K15583]
  BIF_02350: ZinT/AdcA family metal-binding protein [K09815]
  BIF_01200: biotin transporter BioY [K03523]
  BIF_00555: ATP-binding cassette domain-containing protein [K16784; EC 7.6.2.-]
  BIF_01134: energy-coupling factor transporter transmembrane protein EcfT [K16785]
  BIF_01879: energy-coupling factor transporter transmembrane protein EcfT [K16785]
  BIF_00824: ABC transporter permease [K09811]
  ftsE (BIF_00823): cell division ATP-binding protein FtsE [K09812]
  BIF_02195: ABC transporter ATP-binding protein [K18889]
  BIF_00887: ABC transporter ATP-binding protein [K18890]
  BIF_01274: ABC transporter ATP-binding protein [K18887]
  BIF_01533: ABC transporter ATP-binding protein [K18887]
  BIF_00037: ABC transporter ATP-binding protein [K18888]
  BIF_00689: ABC transporter ATP-binding protein [K18888]
  BIF_02024: ATP-binding cassette domain-containing protein [K16014]

The pathway described above: ABC transporters - Bifidobacterium animalis subsp. lactis BB-12
KEGG pathway bbb02010
Class: Environmental Information Processing > Membrane transport
